# Oxidative phosphorylation - Haemophilus influenzae 86-028NP (nontypeable)
KEGG pathway hit00190
Organism: Haemophilus influenzae 86-028NP (nontypeable) (Prokaryotes > Bacteria > other Gammaproteobacteria > Haemophilus)
The steps and any description are KEGG's general ones. This genome's genes are matched to them by orthology.
Class: Metabolism > Energy metabolism

## Reactions
* Succinate + Quinone => Fumarate + Hydroquinone. Quinone + Succinate <=> Hydroquinone + Fumarate (R02164, EC 1.3.5.1). Catalysed by succinate dehydrogenase flavoprotein subunit: frdA (NTHI1002); succinate dehydrogenase iron-sulfur subunit: frdB (NTHI1000); succinate dehydrogenase subunit C: frdC (NTHI0999); succinate dehydrogenase subunit D: frdD (NTHI0998).

## Other genes on the map
* ndhA (NTHI0903): NADH dehydrogenase [K03885; EC 1.6.5.9]
* cyoA (NTHI1236): probable cytochrome oxidase subunit I [K00425; EC 7.1.1.7]
* cyoB (NTHI1235): probable cytochrome oxidase subunit II [K00426; EC 7.1.1.7]
* atpA (NTHI0611): ATP synthase alpha chain [K02111; EC 7.1.2.2, 7.2.2.1]
* atpD (NTHI0609): ATP synthase beta chain [K02112; EC 7.1.2.2, 7.2.2.1]
* atpG (NTHI0610): ATP synthase gamma chain [K02115]
* atpH (NTHI0612): ATP synthase delta chain [K02113]
* atpC (NTHI0608): ATP synthase epsilon chain [K02114]
* atpB (NTHI0615): ATP synthase A chain [K02108]
* atpF (NTHI0613): ATP synthase B chain [K02109]
* atpE (NTHI0614): ATP synthase C chain [K02110]
* ppa (NTHI0214): inorganic pyrophosphatase [K01507; EC 3.6.1.1]

## Modules complete in this genome
* Fumarate reductase, prokaryotes (M00150)
* F-type ATPase, prokaryotes and chloroplasts (M00157)
